De Novo Triacylglycerol Biosynthesis TG(18:1(9Z)/20:2(11Z,14Z)/18:3(9Z,12Z,15Z)) (SMP0159484)

Organism: Bos taurus
Category: Metabolite Pathway / Metabolic
Propagated by homology from SMP0033161

Summary
A triglyceride (TG, triacylglycerol, TAG, or triacylglyceride) is an ester derived from glycerol and three fatty acids. Triglycerides are the main constituents of body fat in humans and other animals, as well as vegetable fat. They are also present in the blood to enable the bidirectional transference of adipose fat and blood glucose from the liver, and are a major component of human skin oils. (Wikipedia) De novo biosynthesis of triglycerides is also known as the phosphatidic acid pathway, and it is mainly associated with the liver and adipose tissue. All membrane-localized enzymes are coloured dark green in the image. First, dihydroxyacetone phosphate (or glycerone phosphate) from glycolysis is used by the cytosolic enzyme glycerol-3-phosphate dehydrogenase [NAD(+)] to synthesize sn-glycerol 3-phosphate. Second, the mitochondrial outer membrane enzyme glycerol-3-phosphate acyltransferase esterifies an acyl-group to the sn-1 position of sn-glycerol 3-phosphate to form 1-acyl-sn-glycerol 3-phosphate (lysophosphatidic acid or LPA). The next three steps are localized to the endoplasmic reticulum membrane. The enzyme 1-acyl-sn-glycerol-3-phosphate acyltransferase converts LPA into phosphatidic acid (1,2-diacyl-sn-glycerol 3-phosphate) by esterifying an acyl-group to the sn-2 position of the glycerol backbone. Next, magnesium-dependent phosphatidate phosphatase catalyzes the conversion of phosphatidic acid into diacylglycerol. Last, the enzyme diacylglycerol O-acyltransferase synthesizes triacylglycerol from diacylglycerol and a fatty acyl-CoA.

Proteins
Glycerol-3-phosphate dehydrogenase [NAD(+)], cytoplasmic (GPD1, Q5EA88)

Metabolites
Coenzyme A; DG(18:1(9Z)/20:2(11Z,14Z)/0:0); Dihydroxyacetone phosphate; Eicosadienoyl-CoA; Glycerol 3-phosphate; Hydrogen Ion; LysoPA(18:1(9Z)/0:0); NAD; NADH; Oleoyl-CoA; PA(18:1(9Z)/20:2(11Z,14Z)); Phosphate; TG(18:1(9Z)/20:2(11Z,14Z)/18:3(9Z,12Z,15Z)); Water; α-Linolenoyl-CoA

Reactions among these elements
1. Dihydroxyacetone phosphate + NADH => Glycerol 3-phosphate + NAD; enzyme: Glycerol-3-phosphate dehydrogenase [NAD(+)], cytoplasmic (GPD1)
2. Oleoyl-CoA + Glycerol 3-phosphate => Coenzyme A + LysoPA(18:1(9Z)/0:0); enzyme: Glycerol-3-phosphate acyltransferase (GNPAT), glycerol-3-phosphate acyltransferase
3. LysoPA(18:1(9Z)/0:0) + Eicosadienoyl-CoA => Coenzyme A + PA(18:1(9Z)/20:2(11Z,14Z)); enzyme: 1-Acyl-sn-glycerol-3-phosphate acyltransferase (AGPAT1)
4. PA(18:1(9Z)/20:2(11Z,14Z)) + Water => DG(18:1(9Z)/20:2(11Z,14Z)/0:0) + Phosphate; enzyme: Phosphatidate phosphatase
5. DG(18:1(9Z)/20:2(11Z,14Z)/0:0) + α-Linolenoyl-CoA => TG(18:1(9Z)/20:2(11Z,14Z)/18:3(9Z,12Z,15Z)) + Coenzyme A; enzyme: Diacylglycerol O-acyltransferase

References
PMID 16305752, PMID 16276094, PMID 11860120, PMID 19393038, PMID 11827942, PMID 12077321